Purine synthesis in Bacillus cereus BAG2O 2
Subsystem of AGORA2 Bacillus cereus BAG2O 2, a genome-scale metabolic model of Bacillus cereus BAG2O 2, version 2.01. It holds 11 reactions and 14 genes.

- N6-(1,2-Dicarboxyethyl)-AMP ⇌ AMP + Fumarate in the cytosol. adenylsuccinate lyase (EC 4.3.2.2), encoded by (ICQ_RS01030 or WP_000610752.1) or (WP_000610752.1 or ICQ_RS01030).
- (S)-2-[5-Amino-1-(5-phospho-D-ribosyl)imidazole-4-carboxamido]succinate ⇌ 5-Amino-1-(5-Phospho-D-ribosyl)imidazole-4-carboxamide + Fumarate in the cytosol. adenylosuccinate lyase (EC 4.3.2.2), encoded by (WP_000610752.1 or ICQ_RS01030) or (WP_000610752.1 or ICQ_RS01030).
- 10-Formyltetrahydrofolate + 5-Amino-1-(5-Phospho-D-ribosyl)imidazole-4-carboxamide ⇌ 5-Formamido-1-(5-phospho-D-ribosyl)imidazole-4-carboxamide + 5,6,7,8-Tetrahydrofolate in the cytosol. Phosphoribosylaminoimidazolecarboxamide Formyltransferase (EC 2.1.2.3), encoded by 1053177.3.206_12.peg.
- Water + IMP ⇌ 5-Formamido-1-(5-phospho-D-ribosyl)imidazole-4-carboxamide in the cytosol. IMP Cyclohydrolase (EC 2.1.2.3, 3.5.4.10), encoded by 1053177.3.206_12.peg.
- L-glutamine + Water + 5-Phospho-alpha-D-ribose 1-diphosphate → L-glutamate + Diphosphate + 5-Phospho-beta-D-ribosylamine in the cytosol. Glutamine Phosphoribosyldiphosphate Amidotransferase (EC 2.4.2.14), encoded by 1053177.3.202.peg.
- ATP + Glycine + 5-Phospho-beta-D-ribosylamine → ADP + N1-(5-Phospho-D-ribosyl)glycinamide + proton + hydrogenphosphate in the cytosol. phosphoribosylglycinamide synthetase (EC 6.3.4.13), encoded by 1053177.3.207.peg.
- 10-Formyltetrahydrofolate + N1-(5-Phospho-D-ribosyl)glycinamide → N2-Formyl-N1-(5-phospho-D-ribosyl)glycinamide + proton + 5,6,7,8-Tetrahydrofolate in the cytosol. phosphoribosylglycinamide formyltransferase, irreversible (EC 2.1.2.2), encoded by 1053177.3.205_3.peg.
- ATP + N2-Formyl-N1-(5-phospho-D-ribosyl)glycinamide + L-glutamine + Water → ADP + 2-(Formamido)-N1-(5-phospho-D-ribosyl)acetamidine + L-glutamate + proton + hydrogenphosphate in the cytosol. Phosphoribosylformylglycinamidine Synthase (EC 6.3.5.3), encoded by 1053177.3.199_7.peg or 1053177.3.200_6.peg or 1053177.3.201_5.peg.
- ATP + 2-(Formamido)-N1-(5-phospho-D-ribosyl)acetamidine → ADP + 5-amino-1-(5-phospho-D-ribosyl)imidazole + 2 proton + hydrogenphosphate in the cytosol. phosphoribosylaminoimidazole synthase (EC 6.3.3.1), encoded by 1053177.3.204_8.peg.
- 5-amino-1-(5-phospho-D-ribosyl)imidazole + ATP + Bicarbonate → 5-amino-1-(5-phospho-D-ribosyl)imidazole-4-carboxylate + ADP + proton + hydrogenphosphate in the cytosol. Phosphoribosylaminoimidazole carboxylase (EC 4.1.1.21), encoded by 1053177.3.195_22.peg or 1053177.3.196_9.peg.
- 5-amino-1-(5-phospho-D-ribosyl)imidazole-4-carboxylate + L-aspartate + ATP → (S)-2-[5-Amino-1-(5-phospho-D-ribosyl)imidazole-4-carboxamido]succinate + ADP + proton + hydrogenphosphate in the cytosol. phosphoribosylaminoimidazolesuccinocarboxamide synthase (EC 6.3.2.6), encoded by 1053177.3.198_10.peg or 1053177.3.5461_10.peg.